Cardiolipin Biosynthesis CL(i-12:0/i-16:0/18:2(9Z,11Z)/i-18:0) (SMP0052367, PW053275)

Organism: Homo sapiens
Category: Disease

Summary
Cardiolipin (CL) is an important component of the inner mitochondrial membrane where it constitutes about 20% of the total lipid composition. It is essential for the optimal function of numerous enzymes that are involved in mitochondrial energy metabolism. (Wikipedia) Cardiolipin biosynthesis occurs mainly in the mitochondria, but there also exists an alternative synthesis route for CDP-diacylglycerol that takes place in the endoplasmic reticulum. This second route may supplement this pathway. All membrane-localized enzymes are coloured dark green in the image. First, dihydroxyacetone phosphate (or glycerone phosphate) from glycolysis is used by the cytosolic enzyme glycerol-3-phosphate dehydrogenase [NAD(+)] to synthesize sn-glycerol 3-phosphate. Second, the mitochondrial outer membrane enzyme glycerol-3-phosphate acyltransferase esterifies an acyl-group to the sn-1 position of sn-glycerol 3-phosphate to form 1-acyl-sn-glycerol 3-phosphate (lysophosphatidic acid or LPA). Third, the enzyme 1-acyl-sn-glycerol-3-phosphate acyltransferase converts LPA into phosphatidic acid (PA or 1,2-diacyl-sn-glycerol 3-phosphate) by esterifying an acyl-group to the sn-2 position of the glycerol backbone. PA is then transferred to the inner mitochondrial membrane to continue cardiolipin synthesis. Fourth, magnesium-dependent phosphatidate cytidylyltransferase catalyzes the conversion of PA into CDP-diacylglycerol. Fifth, CDP-diacylglycerol--glycerol-3-phosphate 3-phosphatidyltransferase synthesizes phosphatidylglycerophosphate (PGP). Sixth, phosphatidylglycerophosphatase and protein-tyrosine phosphatase dephosphorylates PGP to form phosphatidylglycerol (PG). Last, cardiolipin synthase catalyzes the synthesis of cardiolipin by transferring a phosphatidyl group from a second CDP-diacylglycerol to PG. It requires a divalent metal cation cofactor. Newly synthesized cardiolipins undergo remodeling, a process carried out by the enzyme tafazzin. A mutated tafazzin gene disrupts this post-synthetic remodeling and causes Barth syndrome (BTHS), an X-linked human disease (PMID: 16973164). BTHS patients seem to lack acyl specificity and consequently, many potential cardiolipin species can exist (PMID: 16226238).

Proteins
Phosphatidate cytidylyltransferase 2 (CDS2, O95674); Cardiolipin synthase (CRLS1, Q9UJA2); CDP-diacylglycerol--glycerol-3-phosphate 3-phosphatidyltransferase, mitochondrial (PGS1, Q32NB8); Glycerol-3-phosphate acyltransferase 1, mitochondrial (GPAM, Q9HCL2); Glycerol-3-phosphate dehydrogenase [NAD(+)], cytoplasmic (GPD1, P21695); Phosphatidylglycerophosphatase and protein-tyrosine phosphatase 1 (PTPMT1, Q8WUK0); 1-acyl-sn-glycerol-3-phosphate acyltransferase epsilon (AGPAT5, Q9NUQ2)

Metabolites
CDP-DG(18:2(9Z,11Z)/i-18:0); CDP-DG(i-12:0/i-16:0); CL(i-12:0/i-16:0/18:2(9Z,11Z)/i-18:0); Coenzyme A; Cytidine monophosphate; Cytidine triphosphate; Dihydroxyacetone phosphate; Glycerol 3-phosphate; Hydrogen Ion; Isododecanoyl-CoA; Isohexadecanoyl-CoA; LPA(i-12:0/0:0); NAD; NADH; PA(i-12:0/i-16:0); PG(i-12:0/i-16:0); PGP(i-12:0/i-16:0); Phosphate; Pyrophosphate; Water

Reactions and transport
1. NADH + Dihydroxyacetone phosphate + Hydrogen Ion => NAD + Glycerol 3-phosphate; catalyst: Glycerol-3-phosphate dehydrogenase [NAD(+)], cytoplasmic (GPD1)
2. Isododecanoyl-CoA + Glycerol 3-phosphate => Coenzyme A + LPA(i-12:0/0:0); catalyst: Glycerol-3-phosphate acyltransferase 1, mitochondrial (GPAM)
3. LPA(i-12:0/0:0) + Isohexadecanoyl-CoA => Coenzyme A + PA(i-12:0/i-16:0); catalyst: 1-acyl-sn-glycerol-3-phosphate acyltransferase epsilon (AGPAT5)
4. Cytidine triphosphate + PA(i-12:0/i-16:0) => CDP-DG(i-12:0/i-16:0) + Pyrophosphate; catalyst: Phosphatidate cytidylyltransferase 2 (CDS2); EC 2.7.7.41
5. CDP-DG(i-12:0/i-16:0) + Glycerol 3-phosphate => Cytidine monophosphate + PGP(i-12:0/i-16:0); catalyst: CDP-diacylglycerol--glycerol-3-phosphate 3-phosphatidyltransferase, mitochondrial (PGS1); EC 2.7.8.5
6. Water + PGP(i-12:0/i-16:0) => PG(i-12:0/i-16:0) + Phosphate; catalyst: Phosphatidylglycerophosphatase and protein-tyrosine phosphatase 1 (PTPMT1)
7. PG(i-12:0/i-16:0) + CDP-DG(18:2(9Z,11Z)/i-18:0) => Cytidine monophosphate + CL(i-12:0/i-16:0/18:2(9Z,11Z)/i-18:0); catalyst: Cardiolipin synthase (CRLS1)

Linked pathways
Glycolysis via Dihydroxyacetone phosphate

References
PMID 16678169, PMID 21173190, PMID 22409430, PMID 18238778, PMID 16460752, PMID 24549054, PMID 7772607, PMID 14702039, PMID 17974005